Citric acid cycle in Sarcina nov ERR171270
Subsystem of AGORA2 Sarcina nov ERR171270, a genome-scale metabolic model of Sarcina nov ERR171270, version 2.01. It holds 11 reactions and 5 genes.

- Citrate <-> cis-Aconitate + H2O in the cytosol. aconitase (half-reaction A, Citrate hydro-lyase) (EC 4.2.1.3), encoded by unknown gene and ERR171270.contigs.RAST.CDS.828.
- cis-Aconitate + H2O <-> Isocitrate in the cytosol. aconitase (half-reaction B, Isocitrate hydro-lyase) (EC 4.2.1.3), encoded by ERR171270.contigs.RAST.CDS.828 and unknown gene.
- Isocitrate + NAD+ <-> 2-Oxoglutarate + CO2 + NADH in the cytosol. isocitrate dehydrogenase NAD (EC 1.1.1.41), no gene assigned.
- Isocitrate + NADP+ <-> 2-Oxoglutarate + CO2 + NADPH in the cytosol. isocitrate dehydrogenase (NADP) (EC 1.1.1.42), no gene assigned.
- ATP + Oxaloacetate <-> ADP + CO2 + Phosphoenolpyruvate in the cytosol. phosphoenolpyruvate carboxykinase (EC 4.1.1.49), encoded by ERR171270.contigs.RAST.CDS.2734.
- Fumarate + Menaquinol 8 -> Menaquinone 8 + Succinate in the cytosol. fumarate reductase (EC 1.3.99.1), encoded by ERR171270.contigs.RAST.CDS.2300 and unknown genes.
- FAD + Succinate <-> FADH2 + Fumarate in the cytosol. succinate dehydrogenase (EC 1.3.5.2), encoded by ERR171270.contigs.RAST.CDS.2300.
- 2-Demethylmenaquinol 8 + Fumarate -> 2-Demethylmenaquinone 8 + Succinate in the cytosol. fumarate reductase (EC 1.3.99.1), encoded by unknown genes and ERR171270.contigs.RAST.CDS.2300 and unknown genes.
- Ubiquinone-8 + Succinate -> Fumarate + Ubiquinol-8 in the cytosol. succinate dehydrogenase (irreversible) (EC 1.3.5.2), encoded by unknown genes and ERR171270.contigs.RAST.CDS.2300 and unknown genes.
- Fumarate + Ubiquinol-8 -> Ubiquinone-8 + Succinate in the cytosol. fumarate reductase (EC 1.3.99.1), no gene assigned.
- Fumarate + H2O <-> L-malate in the cytosol. Fumarase (EC 4.2.1.2), encoded by ERR171270.contigs.RAST.CDS.929 or ERR171270.contigs.RAST.CDS.928.

Genes: ERR171270.contigs.RAST.CDS.828, ERR171270.contigs.RAST.CDS.2300, ERR171270.contigs.RAST.CDS.929, ERR171270.contigs.RAST.CDS.928, ERR171270.contigs.RAST.CDS.2734